SRR9222089.asm1 (Gibbons-Lab/2021_microbiome_course_data): Glyoxylate and dicarboxylate metabolism
Organism: an organism or community that the file does not name
4 reactions and 6 genes.
The model file names no subsystems; reactions are grouped by the subsystem or pathway that their identifiers have in BiGG, VMH, KEGG or MetaCyc, so a group may be only a fragment of its pathway.

reaction | equation | compartment | EC | gene rule | PMID
DDPGA: 2-dehydro-3-deoxy-phosphogluconate aldolase | 4 Hydroxy 2 oxoglutarate ⇌ Glyoxylate + Pyruvate | cytosol | 4.1.3.16, 4.1.3.42 | k141_373_219 and k141_530_43 | -
GLXO1: Glyoxylate oxidase | Glyoxylate + H2O + NAD+ → 2 H+ + NADH + Oxalate | cytosol | - | k141_129_69 | -
GLYCTO1: Glycolate oxidase | Glycolate + O2 → Glyoxylate + Hydrogen peroxide | cytosol | 1.1.3.15 | k141_550_183 | -
HBCHLR: (3R)-3-Hydroxybutanoyl-CoA hydro-lyase | (R)-3-Hydroxybutyryl-CoA ⇌ Crotonoyl-CoA + H2O | cytosol | 4.2.1.55 | k141_578_100 or k141_589_22 | -

Genes: k141_373_219, k141_530_43, k141_129_69, k141_550_183, k141_578_100, k141_589_22